One subsystem of Escherichia_coli_iCH360_wo_exchange (marco-corrao/metabolic_modelling), a genome-scale metabolic model of Escherichia coli: 66 reactions and 9 genes.
The model file names no subsystems; reactions are grouped by the subsystem or pathway that their identifiers have in BiGG, VMH, KEGG or MetaCyc, so a group may be only a fragment of its pathway.

- Acetoacetyl-ACP + H+ + Nicotinamide adenine dinucleotide phosphate - reduced <-> (3R)-3-Hydroxyacyl-[acyl-carrier protein] + Nicotinamide adenine dinucleotide phosphate in the cytosol. 3-oxoacyl-[acyl-carrier-protein] reductase (n-C4:0) (EC 1.1.1.100), encoded by fabG.
- (3R)-3-Hydroxyacyl-[acyl-carrier protein] -> But-2-enoyl-[acyl-carrier protein] + H2O in the cytosol. 3-hydroxyacyl-[acyl-carrier-protein] dehydratase (n-C4:0) (EC 4.2.1.58), encoded by fabA or fabZ.
- But-2-enoyl-[acyl-carrier protein] + H+ + Nicotinamide adenine dinucleotide - reduced -> Butyryl-ACP (n-C4:0ACP) + Nicotinamide adenine dinucleotide in the cytosol. Enoyl-[acyl-carrier-protein] reductase (NADH) (n-C4:0) (EC 2.3.1.-), encoded by fabI.
- Butyryl-ACP (n-C4:0ACP) + H+ + Malonyl-[acyl-carrier protein] -> 3-Oxohexanoyl-[acyl-carrier protein] + Acyl carrier protein + CO2 in the cytosol. 3-oxoacyl-[acyl-carrier-protein] synthase (n-C6:0) (EC 2.3.1.86), encoded by fabF or fabB.
- 3-Oxohexanoyl-[acyl-carrier protein] + H+ + Nicotinamide adenine dinucleotide phosphate - reduced <-> (R)-3-Hydroxyhexanoyl-[acyl-carrier protein] + Nicotinamide adenine dinucleotide phosphate in the cytosol. 3-oxoacyl-[acyl-carrier-protein] reductase (n-C6:0) (EC 2.3.1.86, 2.3.1.-, 2.3.1.85, 1.1.1.100), encoded by fabG.
- (R)-3-Hydroxyhexanoyl-[acyl-carrier protein] -> H2O + Trans-Hex-2-enoyl-[acyl-carrier protein] in the cytosol. 3-hydroxyacyl-[acyl-carrier-protein] dehydratase (n-C6:0) (EC 2.3.1.85, 4.2.1.58, 2.3.1.86, 4.2.1.59, 2.3.1.-), encoded by fabA or fabZ.
- H+ + Nicotinamide adenine dinucleotide phosphate - reduced + Trans-Hex-2-enoyl-[acyl-carrier protein] -> Hexanoyl-ACP (n-C6:0ACP) + Nicotinamide adenine dinucleotide phosphate in the cytosol. Enoyl-[acyl-carrier-protein] reductase (NADPH) (n-C6:0) (EC 2.3.1.86), encoded by fabI.
- H+ + Hexanoyl-ACP (n-C6:0ACP) + Malonyl-[acyl-carrier protein] -> 3-Oxooctanoyl-[acyl-carrier protein] + Acyl carrier protein + CO2 in the cytosol. 3-oxoacyl-[acyl-carrier-protein] synthase (n-C8:0) (EC 2.3.1.86), encoded by fabB or fabF.
- 3-Oxooctanoyl-[acyl-carrier protein] + H+ + Nicotinamide adenine dinucleotide phosphate - reduced <-> (R)-3-Hydroxyoctanoyl-[acyl-carrier protein] + Nicotinamide adenine dinucleotide phosphate in the cytosol. 3-oxoacyl-[acyl-carrier-protein] reductase (n-C8:0) (EC 2.3.1.86, 2.3.1.-, 2.3.1.85, 1.1.1.100), encoded by fabG.
- (R)-3-Hydroxyoctanoyl-[acyl-carrier protein] -> H2O + Trans-Oct-2-enoyl-[acyl-carrier protein] in the cytosol. 3-hydroxyacyl-[acyl-carrier-protein] dehydratase (n-C8:0) (EC 2.3.1.85, 4.2.1.58, 2.3.1.86, 4.2.1.61, 4.2.1.59, 2.3.1.-), encoded by fabA or fabZ.
- H+ + Nicotinamide adenine dinucleotide phosphate - reduced + Trans-Oct-2-enoyl-[acyl-carrier protein] -> Nicotinamide adenine dinucleotide phosphate + Octanoyl-ACP (n-C8:0ACP) in the cytosol. Enoyl-[acyl-carrier-protein] reductase (NADPH) (n-C8:0) (EC 2.3.1.86), encoded by fabI.
- H+ + Malonyl-[acyl-carrier protein] + Octanoyl-ACP (n-C8:0ACP) -> 3-Oxodecanoyl-[acyl-carrier protein] + Acyl carrier protein + CO2 in the cytosol. 3-oxoacyl-[acyl-carrier-protein] synthase (n-C10:0) (EC 2.3.1.86), encoded by fabB or fabF.
- 3-Oxodecanoyl-[acyl-carrier protein] + H+ + Nicotinamide adenine dinucleotide phosphate - reduced <-> (R)-3-Hydroxydecanoyl-[acyl-carrier protein] + Nicotinamide adenine dinucleotide phosphate in the cytosol. 3-oxoacyl-[acyl-carrier-protein] reductase (n-C10:0) (EC 2.3.1.86, 2.3.1.-, 2.3.1.85, 1.1.1.100), encoded by fabG.
- (R)-3-Hydroxydecanoyl-[acyl-carrier protein] -> H2O + Trans-Dec-2-enoyl-[acyl-carrier protein] in the cytosol. 3-hydroxyacyl-[acyl-carrier-protein] dehydratase (n-C10:0) (EC 2.3.1.85, 4.2.1.58, 4.2.1.60, 2.3.1.86, 4.2.1.61, 4.2.1.59, 2.3.1.-), encoded by fabA or fabZ.
- Trans-Dec-2-enoyl-[acyl-carrier protein] <-> Cis-dec-3-enoyl-[acyl-carrier protein] (n-C10:1) in the cytosol. Trans-2-decenoyl-ACP isomerase, encoded by fabA.
- Cis-dec-3-enoyl-[acyl-carrier protein] (n-C10:1) + H+ + Malonyl-[acyl-carrier protein] -> 3-oxo-cis-dodec-5-enoyl-[acyl-carrier protein] + Acyl carrier protein + CO2 in the cytosol. 3-oxoacyl-[acyl-carrier-protein] synthase (n-C12:1) (EC 2.3.1.41), encoded by fabB.
- 3-oxo-cis-dodec-5-enoyl-[acyl-carrier protein] + H+ + Nicotinamide adenine dinucleotide phosphate - reduced -> (R)-3-hydroxy-cis-dodec-5-enoyl-[acyl-carrier protein] + Nicotinamide adenine dinucleotide phosphate in the cytosol. 3-oxoacyl-[acyl-carrier-protein] reductase (n-C12:1) (EC 1.1.1.100), encoded by fabG.
- (R)-3-hydroxy-cis-dodec-5-enoyl-[acyl-carrier protein] -> H2O + Trans-3-cis-5-dodecenoyl-[acyl-carrier protein] in the cytosol. 3-hydroxyacyl-[acyl-carrier-protein] dehydratase (n-C12:1) (EC 4.2.1.61), encoded by fabA or fabZ.
- H+ + Nicotinamide adenine dinucleotide - reduced + Trans-3-cis-5-dodecenoyl-[acyl-carrier protein] -> Cis-dodec-5-enoyl-[acyl-carrier protein] (n-C12:1) + Nicotinamide adenine dinucleotide in the cytosol. Enoyl-[acyl-carrier-protein] reductase (NADH) (n-C12:1) (EC 1.3.1.9), encoded by fabI.
- Cis-dodec-5-enoyl-[acyl-carrier protein] (n-C12:1) + H+ + Malonyl-[acyl-carrier protein] -> 3-oxo-cis-myristol-7-eoyl-[acyl-carrier protein] + Acyl carrier protein + CO2 in the cytosol. 3-oxoacyl-[acyl-carrier-protein] synthase (n-C14:1) (EC 2.3.1.41), encoded by fabB.
- 3-oxo-cis-myristol-7-eoyl-[acyl-carrier protein] + H+ + Nicotinamide adenine dinucleotide phosphate - reduced -> (R)-3-hydroxy-cis-myristol-7-eoyl-[acyl-carrier protein] + Nicotinamide adenine dinucleotide phosphate in the cytosol. 3-oxoacyl-[acyl-carrier-protein] reductase (n-C14:1) (EC 1.1.1.100), encoded by fabG.
- (R)-3-hydroxy-cis-myristol-7-eoyl-[acyl-carrier protein] -> H2O + Trans-3-cis-7-myristoleoyl-[acyl-carrier protein] in the cytosol. 3-hydroxyacyl-[acyl-carrier-protein] dehydratase (n-C14:1) (EC 4.2.1.61), encoded by fabA or fabZ.
- H+ + Nicotinamide adenine dinucleotide - reduced + Trans-3-cis-7-myristoleoyl-[acyl-carrier protein] -> Nicotinamide adenine dinucleotide + Cis-tetradec-7-enoyl-[acyl-carrier protein] (n-C14:1) in the cytosol. Enoyl-[acyl-carrier-protein] reductase (NADH) (n-C14:1) (EC 1.3.1.9), encoded by fabI.
- H+ + Malonyl-[acyl-carrier protein] + Cis-tetradec-7-enoyl-[acyl-carrier protein] (n-C14:1) -> 3-oxo-cis-palm-9-eoyl-[acyl-carrier protein] + Acyl carrier protein + CO2 in the cytosol. 3-oxoacyl-[acyl-carrier-protein] synthase (n-C16:1) (EC 2.3.1.41), encoded by fabB.
- 3-oxo-cis-palm-9-eoyl-[acyl-carrier protein] + H+ + Nicotinamide adenine dinucleotide phosphate - reduced -> (R)-3-hydroxy-cis-palm-9-eoyl-[acyl-carrier protein] + Nicotinamide adenine dinucleotide phosphate in the cytosol. 3-oxoacyl-[acyl-carrier-protein] reductase (n-C16:1) (EC 1.1.1.100), encoded by fabG.
- (R)-3-hydroxy-cis-palm-9-eoyl-[acyl-carrier protein] -> H2O + Trans-3-cis-9-palmitoleoyl-[acyl-carrier protein] in the cytosol. 3-hydroxyacyl-[acyl-carrier-protein] dehydratase (n-C16:1) (EC 4.2.1.61), encoded by fabA or fabZ.
- H+ + Nicotinamide adenine dinucleotide - reduced + Trans-3-cis-9-palmitoleoyl-[acyl-carrier protein] -> Cis-hexadec-9-enoyl-[acyl-carrier protein] (n-C16:1) + Nicotinamide adenine dinucleotide in the cytosol. Enoyl-[acyl-carrier-protein] reductase (NADH) (n-C16:1) (EC 1.3.1.9), encoded by fabI.
- H+ + Cis-hexadec-9-enoyl-[acyl-carrier protein] (n-C16:1) + Malonyl-[acyl-carrier protein] -> 3-oxo-cis-vacc-11-enoyl-[acyl-carrier protein] + Acyl carrier protein + CO2 in the cytosol. 3-oxoacyl-[acyl-carrier-protein] synthase (n-C18:1) (EC 2.3.1.179), encoded by fabF.
- 3-oxo-cis-vacc-11-enoyl-[acyl-carrier protein] + H+ + Nicotinamide adenine dinucleotide phosphate - reduced -> (R)-3-hydroxy-cis-vacc-11-enoyl-[acyl-carrier protein] + Nicotinamide adenine dinucleotide phosphate in the cytosol. 3-oxoacyl-[acyl-carrier-protein] reductase (n-C18:1) (EC 1.1.1.100), encoded by fabG.
- (R)-3-hydroxy-cis-vacc-11-enoyl-[acyl-carrier protein] -> H2O + Trans-3-cis-11-vacceoyl-[acyl-carrier protein] in the cytosol. 3-hydroxyacyl-[acyl-carrier-protein] dehydratase (n-C18:1) (EC 4.2.1.61), encoded by fabA or fabZ.
- H+ + Nicotinamide adenine dinucleotide - reduced + Trans-3-cis-11-vacceoyl-[acyl-carrier protein] -> Nicotinamide adenine dinucleotide + Cis-octadec-11-enoyl-[acyl-carrier protein] (n-C18:1) in the cytosol. Enoyl-[acyl-carrier-protein] reductase (NADH) (n-C18:1) (EC 1.3.1.9), encoded by fabI.
- Acyl carrier protein + ATP + Tetradecanoate (n-C14:0) -> AMP + Myristoyl-ACP (n-C14:0ACP) + Diphosphate in the cytosol. Acyl-[acyl-carrier-protein] synthetase (n-C14:0) (EC 6.2.1.20), encoded by acpP and aas.
- H+ + Malonyl-[acyl-carrier protein] + Myristoyl-ACP (n-C14:0ACP) -> 3-Oxohexadecanoyl-[acyl-carrier protein] + Acyl carrier protein + CO2 in the cytosol. 3-oxoacyl-[acyl-carrier-protein] synthase (n-C16:0) (EC 2.3.1.86), encoded by fabB or fabF.
- 3-Oxohexadecanoyl-[acyl-carrier protein] + H+ + Nicotinamide adenine dinucleotide phosphate - reduced <-> R-3-hydroxypalmitoyl-[acyl-carrier protein] + Nicotinamide adenine dinucleotide phosphate in the cytosol. 3-oxoacyl-[acyl-carrier-protein] reductase (n-C16:0) (EC 2.3.1.86, 2.3.1.-, 2.3.1.85, 1.1.1.100), encoded by fabG.
- R-3-hydroxypalmitoyl-[acyl-carrier protein] -> H2O + Trans-Hexadec-2-enoyl-[acyl-carrier protein] in the cytosol. 3-hydroxyacyl-[acyl-carrier-protein] dehydratase (n-C16:0) (EC 2.3.1.85, 2.3.1.86, 4.2.1.61, 4.2.1.59, 2.3.1.-), encoded by fabA or fabZ.
- H+ + Nicotinamide adenine dinucleotide phosphate - reduced + Trans-Hexadec-2-enoyl-[acyl-carrier protein] -> Nicotinamide adenine dinucleotide phosphate + Palmitoyl-ACP (n-C16:0ACP) in the cytosol. Enoyl-[acyl-carrier-protein] reductase (NADPH) (n-C16:0) (EC 1.3.1.10), encoded by fabI.
- H+ + Malonyl-[acyl-carrier protein] + Palmitoyl-ACP (n-C16:0ACP) -> 3-Oxooctadecanoyl-[acyl-carrier protein] + Acyl carrier protein + CO2 in the cytosol. 3-oxoacyl-[acyl-carrier-protein] synthase (n-C18:0) (EC 2.3.1.41), encoded by fabF or fabB.
- 3-Oxooctadecanoyl-[acyl-carrier protein] + H+ + Nicotinamide adenine dinucleotide phosphate - reduced <-> (R)-3-Hydroxyoctadecanoyl-[acyl-carrier protein] + Nicotinamide adenine dinucleotide phosphate in the cytosol. 3-oxoacyl-[acyl-carrier-protein] reductase (n-C18:0) (EC 1.1.1.100), encoded by fabG.
- (R)-3-Hydroxyoctadecanoyl-[acyl-carrier protein] -> H2O + Trans-octadec-2-enoyl-[acyl-carrier protein] in the cytosol. 3-hydroxyacyl-[acyl-carrier-protein] dehydratase (n-C18:0) (EC 4.2.1.61, 4.2.1.-, 2.3.1.-), encoded by fabA or fabZ.
- H+ + Nicotinamide adenine dinucleotide - reduced + Trans-octadec-2-enoyl-[acyl-carrier protein] -> Nicotinamide adenine dinucleotide + Octadecanoyl-ACP (n-C18:0ACP) in the cytosol. Enoyl-[acyl-carrier-protein] reductase (NADH) (n-C18:0) (EC 1.3.1.9), encoded by fabI.
- H+ + Nicotinamide adenine dinucleotide phosphate - reduced + Trans-octadec-2-enoyl-[acyl-carrier protein] -> Nicotinamide adenine dinucleotide phosphate + Octadecanoyl-ACP (n-C18:0ACP) in the cytosol. Enoyl-[acyl-carrier-protein] reductase (NADPH) (n-C18:0) (EC 1.3.1.10), encoded by fabI.
- Acyl carrier protein + ATP + Hexadecanoate (n-C16:0) -> AMP + Palmitoyl-ACP (n-C16:0ACP) + Diphosphate in the cytosol. Acyl-[acyl-carrier-protein] synthetase  (n-C16:0) (EC 6.2.1.20), encoded by acpP and aas.
- H2O + Palmitoyl-ACP (n-C16:0ACP) -> Acyl carrier protein + H+ + Hexadecanoate (n-C16:0) in the cytosol. Fatty-acyl-ACP hydrolase (EC 3.1.2.14), encoded by acpH.
- Acyl carrier protein + ATP + Decanoate (n-C10:0) -> AMP + Decanoyl-ACP (n-C10:0ACP) + Diphosphate in the cytosol. Acyl-[acyl-carrier-protein] synthetase  (n-C10:0) (EC 6.2.1.20), encoded by acpP and aas.
- Decanoyl-ACP (n-C10:0ACP) + H+ + Malonyl-[acyl-carrier protein] -> 3-Oxododecanoyl-[acyl-carrier protein] + Acyl carrier protein + CO2 in the cytosol. 3-oxoacyl-[acyl-carrier-protein] synthase (n-C12:0) (EC 2.3.1.86), encoded by fabF or fabB.
- 3-Oxododecanoyl-[acyl-carrier protein] + H+ + Nicotinamide adenine dinucleotide phosphate - reduced <-> (R)-3-Hydroxydodecanoyl-[acyl-carrier protein] + Nicotinamide adenine dinucleotide phosphate in the cytosol. 3-oxoacyl-[acyl-carrier-protein] reductase (n-C12:0) (EC 2.3.1.86, 2.3.1.-, 2.3.1.85, 1.1.1.100), encoded by fabG.
- (R)-3-Hydroxydodecanoyl-[acyl-carrier protein] -> H2O + Trans-Dodec-2-enoyl-[acyl-carrier protein] in the cytosol. 3-hydroxyacyl-[acyl-carrier-protein] dehydratase (n-C12:0) (EC 2.3.1.85, 4.2.1.58, 4.2.1.60, 2.3.1.86, 4.2.1.61, 4.2.1.59, 2.3.1.-), encoded by fabZ or fabA.
- H+ + Nicotinamide adenine dinucleotide phosphate - reduced + Trans-Dodec-2-enoyl-[acyl-carrier protein] -> Dodecanoyl-ACP (n-C12:0ACP) + Nicotinamide adenine dinucleotide phosphate in the cytosol. Enoyl-[acyl-carrier-protein] reductase (NADPH) (n-C12:0) (EC 2.3.1.86), encoded by fabI.
- Dodecanoyl-ACP (n-C12:0ACP) + H+ + Malonyl-[acyl-carrier protein] -> 3-Oxotetradecanoyl-[acyl-carrier protein] + Acyl carrier protein + CO2 in the cytosol. 3-oxoacyl-[acyl-carrier-protein] synthase (n-C14:0) (EC 2.3.1.86), encoded by fabB or fabF.
- 3-Oxotetradecanoyl-[acyl-carrier protein] + H+ + Nicotinamide adenine dinucleotide phosphate - reduced <-> (R)-3-Hydroxytetradecanoyl-[acyl-carrier protein] + Nicotinamide adenine dinucleotide phosphate in the cytosol. 3-oxoacyl-[acyl-carrier-protein] reductase (n-C14:0) (EC 2.3.1.86, 2.3.1.-, 2.3.1.85, 1.1.1.100), encoded by fabG.
- (R)-3-Hydroxytetradecanoyl-[acyl-carrier protein] -> H2O + Trans-Tetradec-2-enoyl-[acyl-carrier protein] in the cytosol. 3-hydroxyacyl-[acyl-carrier-protein] dehydratase (n-C14:0) (EC 2.3.1.85, 2.3.1.86, 4.2.1.61, 4.2.1.59, 2.3.1.-), encoded by fabA or fabZ.
- H+ + Nicotinamide adenine dinucleotide - reduced + Trans-Tetradec-2-enoyl-[acyl-carrier protein] -> Myristoyl-ACP (n-C14:0ACP) + Nicotinamide adenine dinucleotide in the cytosol. Enoyl-[acyl-carrier-protein] reductase (NADH) (n-C14:0) (EC 2.3.1.-), encoded by fabI.
- H2O + Myristoyl-ACP (n-C14:0ACP) -> Acyl carrier protein + H+ + Tetradecanoate (n-C14:0) in the cytosol. Fatty-acyl-ACP hydrolase (EC 3.1.2.14), encoded by acpH.
- Acyl carrier protein + ATP + Octanoate (n-C8:0) -> AMP + Octanoyl-ACP (n-C8:0ACP) + Diphosphate in the cytosol. Acyl-[acyl-carrier-protein] synthetase  (n-C8:0) (EC 6.2.1.), encoded by acpP and aas.
- H2O + Octanoyl-ACP (n-C8:0ACP) -> Acyl carrier protein + H+ + Octanoate (n-C8:0) in the cytosol. Fatty-acyl-ACP hydrolase (EC 3.1.2.21), encoded by acpH.
- Acyl carrier protein + ATP + Octadecanoate (n-C18:0) -> AMP + Octadecanoyl-ACP (n-C18:0ACP) + Diphosphate in the cytosol. Acyl-[acyl-carrier-protein] synthetase  (n-C18:0) (EC 6.2.1.20), encoded by acpP and aas.
- Acyl carrier protein + ATP + Dodecanoate (n-C12:0) -> AMP + Dodecanoyl-ACP (n-C12:0ACP) + Diphosphate in the cytosol. Acyl-[acyl-carrier-protein] synthetase  (n-C12:0) (EC 6.2.1.), encoded by acpP and aas.
- Dodecanoyl-ACP (n-C12:0ACP) + H2O -> Acyl carrier protein + Dodecanoate (n-C12:0) + H+ in the cytosol. Fatty-acyl-ACP hydrolase (EC 3.1.2.21), encoded by acpH.
- H+ + Nicotinamide adenine dinucleotide phosphate - reduced + Trans-Tetradec-2-enoyl-[acyl-carrier protein] -> Myristoyl-ACP (n-C14:0ACP) + Nicotinamide adenine dinucleotide phosphate in the cytosol. Enoyl-[acyl-carrier-protein] reductase (NADPH) (n-C14:0) (EC 2.3.1.86), encoded by fabI.
- H+ + Nicotinamide adenine dinucleotide - reduced + Trans-Dodec-2-enoyl-[acyl-carrier protein] -> Dodecanoyl-ACP (n-C12:0ACP) + Nicotinamide adenine dinucleotide in the cytosol. Enoyl-[acyl-carrier-protein] reductase (NADH) (n-C12:0) (EC 2.3.1.-), encoded by fabI.
- Decanoyl-ACP (n-C10:0ACP) + H2O -> Acyl carrier protein + Decanoate (n-C10:0) + H+ in the cytosol. Fatty-acyl-ACP hydrolase (EC 3.1.2.21), encoded by acpH.
- H+ + Nicotinamide adenine dinucleotide - reduced + Trans-Hexadec-2-enoyl-[acyl-carrier protein] -> Nicotinamide adenine dinucleotide + Palmitoyl-ACP (n-C16:0ACP) in the cytosol. Enoyl-[acyl-carrier-protein] reductase (NADH) (n-C16:0) (EC 1.3.1.9), encoded by fabI.
- H+ + Nicotinamide adenine dinucleotide phosphate - reduced + Trans-Dec-2-enoyl-[acyl-carrier protein] -> Decanoyl-ACP (n-C10:0ACP) + Nicotinamide adenine dinucleotide phosphate in the cytosol. Enoyl-[acyl-carrier-protein] reductase (NADPH) (n-C10:0) (EC 2.3.1.86), encoded by fabI.
- H+ + Nicotinamide adenine dinucleotide - reduced + Trans-Dec-2-enoyl-[acyl-carrier protein] -> Decanoyl-ACP (n-C10:0ACP) + Nicotinamide adenine dinucleotide in the cytosol. Enoyl-[acyl-carrier-protein] reductase (NADH) (n-C10:0) (EC 2.3.1.-), encoded by fabI.
- H+ + Nicotinamide adenine dinucleotide - reduced + Trans-Oct-2-enoyl-[acyl-carrier protein] -> Nicotinamide adenine dinucleotide + Octanoyl-ACP (n-C8:0ACP) in the cytosol. Enoyl-[acyl-carrier-protein] reductase (NADH) (n-C8:0) (EC 2.3.1.-), encoded by fabI.
- H+ + Nicotinamide adenine dinucleotide - reduced + Trans-Hex-2-enoyl-[acyl-carrier protein] -> Hexanoyl-ACP (n-C6:0ACP) + Nicotinamide adenine dinucleotide in the cytosol. Enoyl-[acyl-carrier-protein] reductase (NADH) (n-C6:0) (EC 2.3.1.-), encoded by fabI.

Subsystem: Cell Envelope Biosynthesis